One subsystem of importModel (LabFisUFV/lista-GEM), a genome-scale metabolic model of Yarrowia lipolytica CLIB122: 14 reactions and 13 genes.

- H+ + L-glycine + succinyl-CoA → 5-aminolevulinate + carbon dioxide + coenzyme A in the mitochondrion. 5-aminolevulinate synthase (EC 2.3.1.37), encoded by YALI0C06083g. Reaction included due to orthology and bidirectional BLAST with S. cerevisiae gene, added by getModelFromHomology
- ATP + L-glutamate + tRNA(Glu) → AMP + diphosphate + Glu-tRNA(Glu) in the cytoplasm. glutamyl-tRNA synthetase (EC 6.1.1.17), encoded by YALI0E28468g. Reaction included due to orthology and bidirectional BLAST with S. cerevisiae gene, added by getModelFromHomology
- ATP + L-glutamate + tRNA(Glu), mitchondrial → AMP + diphosphate + Glu-tRNA(Glu) in the mitochondrion. glutamyl-tRNA synthetase (EC 6.1.1.17), encoded by YALI0E17919g. Reaction included due to orthology and bidirectional BLAST with S. cerevisiae gene, added by getModelFromHomology
- 2 5-aminolevulinate → H+ + 2 H2O + porphobilinogen in the cytoplasm. porphobilinogen synthase (EC 4.2.1.24), encoded by YALI0F20790g. Reaction included due to orthology and bidirectional BLAST with S. cerevisiae gene, added by getModelFromHomology
- H2O + 4 porphobilinogen → 4 ammonium + preuroporphyrinogen in the cytoplasm. hydroxymethylbilane synthase (EC 2.5.1.61), encoded by YALI0F26609g. Reaction included due to orthology and bidirectional BLAST with S. cerevisiae gene, added by getModelFromHomology
- preuroporphyrinogen → H2O + uroporphyrinogen III in the cytoplasm. uroporphyrinogen-III synthase (EC 4.2.1.75), encoded by YALI0F09449g. Reaction included due to orthology with S. cerevisiae gene, added by getModelFromHomology
- 4 H+ + uroporphyrinogen III → 4 carbon dioxide + coproporphyrinogen III in the cytoplasm. uroporphyrinogen decarboxylase (uroporphyrinogen III) (EC 4.1.1.37), encoded by YALI0C01716g. Reaction included due to orthology and bidirectional BLAST with S. cerevisiae gene, added by getModelFromHomology
- coproporphyrinogen III + 2 H+ + oxygen → 2 carbon dioxide + 2 H2O + protoporphyrinogen in the cytoplasm. coproporphyrinogen oxidase (O2 required) (EC 1.3.3.3), encoded by YALI0E29975g. Reaction included due to orthology and bidirectional BLAST with S. cerevisiae gene, added by getModelFromHomology
- 2 S-adenosyl-L-methionine + uroporphyrinogen III → H+ + precorrin-2 + 2 S-adenosyl-L-homocysteine in the cytoplasm. uroporphyrinogen methyltransferase (EC 2.1.1.107), encoded by YALI0A01133g. Reaction included due to orthology and bidirectional BLAST with S. cerevisiae gene, added by getModelFromHomology
- NAD + precorrin-2 → H+ + NADH + sirohydrochlorin in the cytoplasm. sirohydrochlorin dehydrogenase (EC 1.3.1.76, 4.99.1.4), encoded by YALI0E11385g. Reaction included due to orthology with S. cerevisiae gene, added by getModelFromHomology
- iron + sirohydrochlorin → 3 H+ + siroheme in the cytoplasm. sirohydrochlorin ferrochetalase (EC 1.3.1.76, 4.99.1.4), encoded by YALI0E11385g. Reaction included due to orthology with S. cerevisiae gene, added by getModelFromHomology
- 3 oxygen + 2 protoporphyrinogen → 6 H2O + 2 protoporphyrin in the mitochondrion. protoporphyrinogen oxidase (EC 1.3.3.4), encoded by YALI0D23331g. Reaction included due to orthology with S. cerevisiae gene, added by getModelFromHomology
- iron + protoporphyrin → ferroheme b + 2 H+ in the mitochondrion. ferrochelatase (EC 4.99.1.1), encoded by YALI0F19470g. Reaction included due to orthology and bidirectional BLAST with S. cerevisiae gene, added by getModelFromHomology
- farnesyl diphosphate + ferroheme b + H2O → diphosphate + heme o in the mitochondrion. Heme O synthase (EC 2.5.1.-), encoded by YALI0F23727g. Reaction included due to orthology and bidirectional BLAST with S. cerevisiae gene, added by getModelFromHomology

Subsystem: Porphyrin and chlorophyll metabolism